# Pantothenate and CoA biosynthesis - Methanosarcina siciliae T4/M
KEGG pathway msw00770
Organism: Methanosarcina siciliae T4/M (Prokaryotes > Archaea > Methanobacteriota > Methanosarcina)
Genes are placed on KEGG's reference pathway by orthology. The organism may not use every step.
Class: Metabolism > Metabolism of cofactors and vitamins

[Coenzyme A biosynthesis, archaea, 2-oxoisovalerate => 4-phosphopantoate => CoA (module M00914, partly present)]
1. 3-Methyl-2-oxobutanoic acid => 2-Dehydropantoate. Reaction R01226. No gene is listed for this step.
2. 2-Dehydropantoate <=> (R)-Pantoate. Reaction R02472. No gene is listed for this step.
3. (R)-Pantoate => (R)-4-Phosphopantoate. ATP + (R)-Pantoate <=> ADP + (R)-4-Phosphopantoate (R09378, EC 2.7.1.169). Catalysed by pantoate kinase: MSSIT_0950.
4. (R)-4-Phosphopantoate => D-4'-Phosphopantothenate. ATP + (R)-4-Phosphopantoate + beta-Alanine <=> AMP + Diphosphate + D-4'-Phosphopantothenate (R09379, EC 6.3.2.36). Catalysed by 4-phosphopantoate---beta-alanine ligase: MSSIT_0951.
5. D-4'-Phosphopantothenate => (R)-4'-Phosphopantothenoyl-L-cysteine. CTP + D-4'-Phosphopantothenate + L-Cysteine <=> CMP + Diphosphate + (R)-4'-Phosphopantothenoyl-L-cysteine (R04231, EC 6.3.2.5). Catalysed by phosphopantothenoylcysteine decarboxylase / phosphopantothenate---cysteine ligase: MSSIT_0949.
6. (R)-4'-Phosphopantothenoyl-L-cysteine => Pantetheine 4'-phosphate. (R)-4'-Phosphopantothenoyl-L-cysteine <=> Pantetheine 4'-phosphate + CO2 (R03269, EC 4.1.1.36). Catalysed by phosphopantothenoylcysteine decarboxylase / phosphopantothenate---cysteine ligase: MSSIT_0949.
7. Pantetheine 4'-phosphate <=> Dephospho-CoA. ATP + Pantetheine 4'-phosphate <=> Diphosphate + Dephospho-CoA (R03035, EC 2.7.7.3). Catalysed by pantetheine-phosphate adenylyltransferase: MSSIT_1002.
8. Dephospho-CoA => CoA. GTP + Dephospho-CoA <=> GDP + CoA (R12608, EC 2.7.1.237). Catalysed by GTP-dependent dephospho-CoA kinase: MSSIT_3101.

[Further reactions]
* L-Valine <=> 3-Methyl-2-oxobutanoic acid. L-Valine + 2-Oxoglutarate <=> 3-Methyl-2-oxobutanoic acid + L-Glutamate (R01214, EC 2.6.1.42). Catalysed by branched-chain amino acid aminotransferase: MSSIT_3630.
* L-Aspartate => beta-Alanine. L-Aspartate <=> beta-Alanine + CO2 (R00489, EC 4.1.1.11). Catalysed by tyrosine decarboxylase / aspartate 1-decarboxylase: MSSIT_3970.
* CoA + Apo-[acyl-carrier protein] => Acyl-carrier protein + Adenosine 3',5'-bisphosphate. CoA + Apo-[acyl-carrier protein] <=> Adenosine 3',5'-bisphosphate + Acyl-carrier protein (R01625, EC 2.7.8.-). Catalysed by 4'-phosphopantetheinyl transferase: MSSIT_3123.
* Pyruvate => (S)-2-Acetolactate. (S)-2-Acetolactate + CO2 <=> 2 Pyruvate (R00226, EC 2.2.1.6). Catalysed by acetolactate synthase I/II/III large subunit: MSSIT_2714, MSSIT_3193, MSSIT_2445, MSSIT_1844; acetolactate synthase I/III small subunit: MSSIT_3192.
* (S)-2-Acetolactate => (R)-2,3-Dihydroxy-3-methylbutanoate. (R)-2,3-Dihydroxy-3-methylbutanoate + NADP+ <=> (S)-2-Acetolactate + NADPH + H+ (R04439, EC 1.1.1.86). Catalysed by ketol-acid reductoisomerase: MSSIT_3191.
* (R)-2,3-Dihydroxy-3-methylbutanoate => 3-Methyl-2-oxobutanoic acid. (R)-2,3-Dihydroxy-3-methylbutanoate <=> 3-Methyl-2-oxobutanoic acid + H2O (R04441, EC 4.2.1.9). Catalysed by dihydroxy-acid dehydratase: MSSIT_2198, MSSIT_2254.

[Modules complete in this genome]
* Valine/isoleucine biosynthesis, pyruvate => valine / 2-oxobutanoate => isoleucine (M00019)
